AGORA2 Salmonella enterica subsp enterica serovar Agona str 27 O 98: Phenylpropanoid biosynthesis
Organism: Salmonella enterica subsp enterica serovar Agona str 27 O 98
4 reactions and 2 genes.

- Coniferaldehyde + H2O + NADP+ <=> Ferulate + 2 H+ + NADPH in the cytosol. Coniferyl aldehyde:NADP oxidoreductase, encoded by SA27_RS08955 or WP_000173208.1.
- Coniferaldehyde + H2O + NAD+ <=> Ferulate + 2 H+ + NADH in the cytosol. Coniferyl aldehyde:NAD oxidoreductase, encoded by SA27_RS08955 or WP_000173208.1.
- H2O + NADP+ + Sinapaldehyde <=> 2 H+ + NADPH + Sinapate in the cytosol. sinapoyl aldehyde:NADP oxidoreductase, encoded by SA27_RS08955 or WP_000173208.1.
- H2O + NAD+ + Sinapaldehyde <=> 2 H+ + NADH + Sinapate in the cytosol. sinapoyl aldehyde:NAD oxidoreductase, encoded by WP_000173208.1 or SA27_RS08955.

Genes: SA27_RS08955, WP_000173208.1